Vitamin B6 metabolism in Ligilactobacillus salivarius CECT 5713
Subsystem of Lactobacillus salivarius CECT 5713 (Tjmoutinho/Lactobacillus), a genome-scale metabolic model of Ligilactobacillus salivarius CECT 5713. It holds 7 reactions and 5 genes.
The model file names no subsystems; reactions are grouped by the subsystem or pathway that their identifiers have in BiGG, VMH, KEGG or MetaCyc, so a group may be only a fragment of its pathway.

- H2O + NAD + D-Erythrose4-phosphate -> NADH + 2 H+ + 4-Phosphoerythronate in the cytosol. D-erythrose 4-phosphate:NAD+ oxidoreductase (EC 1.2.1.72), encoded by 712961_._3_._peg_._906.
- ATP + Pyridoxal <-> ADP + Pyridoxal phosphate + H+ in the cytosol. ATP:pyridoxal 5'-phosphotransferase (EC 2.7.1.35), encoded by 712961_._3_._peg_._1492 or 712961_._3_._peg_._1298.
- H2O + 4-(Phosphonooxy)-threonine -> Phosphate + 4-Hydroxy-L-threonine in the cytosol. O-Phospho-4-hydroxy-L-threonine phospho-lyase (adding water) (EC 4.2.3.1), encoded by 712961_._3_._peg_._1301.
- ATP + Pyridoxol <-> ADP + H+ + Pyridoxine phosphate in the cytosol. ATP:pyridoxine 5'-phosphotransferase (EC 2.7.1.-, 2.7.1.35), encoded by 712961_._3_._peg_._1492 or 712961_._3_._peg_._1298.
- ATP + PM <-> ADP + H+ + Pyridoxamine phosphate in the cytosol. ATP:pyridoxal 5'-phosphotransferase (EC 2.7.1.35), encoded by 712961_._3_._peg_._1492 or 712961_._3_._peg_._1298.
- 2-Oxoglutarate + 4-(Phosphonooxy)-threonine <-> L-Glutamate + 2-Oxo-3-hydroxy-4-phosphobutanoate in the cytosol. O-Phospho-4-hydroxy-L-threonine:2-oxoglutarate aminotransferase (EC 2.6.1.52), encoded by 712961_._3_._peg_._1587.
- L-Glutamine + Glyceraldehyde3-phosphate + D-Ribulose5-phosphate -> 3 H2O + Phosphate + Pyridoxal phosphate + L-Glutamate + H+ in the cytosol. Pyridoxal 5-phosphate synthase, no gene assigned.

Genes: 712961_._3_._peg_._906, 712961_._3_._peg_._1492, 712961_._3_._peg_._1298, 712961_._3_._peg_._1301, 712961_._3_._peg_._1587